workspaceWorkingMsiModel25Aug (franciscozorrilla/Chalmers-iGEM2018): Blood group biosynthesis
Organism: an organism or community that the file does not name
15 reactions.

reaction | equation | compartment | EC | gene rule | PMID
HMR_8262 | m01950c + m02347c -> m01948c + m03092g | several | 2.4.1.69 | - | -
HMR_8263 | m03092g + m03110c -> m03090c + m03106c | several | 2.4.1.40 | - | -
HMR_8267 | m03092g + m03107c -> m03091c + m03106c | several | 2.4.1.40 | - | -
HMR_8268 | m01950c + m03091c -> m01859g + m01948c | several | 2.4.1.65 | - | -
3-Galactosyl-N-Acetylglucosaminide 4-Alpha-L-Fucosyltransferase | m01950c + m03092g -> m01948c + m01999g | several | 2.4.1.65 | - | -
HMR_8274 | m01950c + m02347c -> m01948c + m01999g | several | 2.4.1.65 | - | -
HMR_8277 | m02346c + m03107c -> m02330g + m03106c | several | 2.4.1.- | - | -
HMR_8278 | m02330g + m03111c -> m02593c + m03106c | several | 2.4.1.- | - | -
HMR_8280 | m01950c + m02330g -> m01948c + m03095g | several | 2.4.1.69 | - | -
HMR_8284 | m03095g + m03110c -> m01262g + m03106c | several | 2.4.1.40 | - | -
HMR_8285 | m01262g + m03107c -> m01907g + m03106c | several | 2.4.1.- | - | -
HMR_8286 | m01907g + m01950c -> m01948c + m03097c | several | 2.4.1.69 | - | -
HMR_8325 | m01592c + m02330g -> m01590c + m02904c | several | 2.4.99.10 | - | -
HMR_8318 | m01592c + m02347c -> m01264g + m01590c | several | 2.4.99.6 | - | -
HMR_8319 | m01264g + m01950c -> m01948c + m02198g | several | 2.4.1.65 | - | -